A KEGG organism pathway
Organism: Streptomyces spectabilis (Prokaryotes > Bacteria > Actinomycetota > Streptomyces)
Genes are placed on KEGG's reference pathway by orthology. The organism may not use every step.

Reaction sequence 1:
1) Pyruvate => (S)-2-Acetolactate. (S)-2-Acetolactate + CO2 <=> 2 Pyruvate (R00226, EC 2.2.1.6). Catalysed by acetolactate synthase I/II/III large subunit: CP982_09840, CP982_16465, CP982_29390; acetolactate synthase I/III small subunit: ilvN (CP982_29395).
2) (S)-2-Acetolactate <=> 3-Hydroxy-3-methyl-2-oxobutanoic acid (R05071, EC 1.1.1.86). Catalysed by ketol-acid reductoisomerase: ilvC (CP982_29400).
3) 3-Hydroxy-3-methyl-2-oxobutanoic acid => (R)-2,3-Dihydroxy-3-methylbutanoate. (R)-2,3-Dihydroxy-3-methylbutanoate + NADP+ <=> 3-Hydroxy-3-methyl-2-oxobutanoic acid + NADPH + H+ (R04440, EC 1.1.1.86). Catalysed by ketol-acid reductoisomerase: ilvC.
  Alternative to steps 2-3: (S)-2-Acetolactate => (R)-2,3-Dihydroxy-3-methylbutanoate. (R)-2,3-Dihydroxy-3-methylbutanoate + NADP+ <=> (S)-2-Acetolactate + NADPH + H+ (R04439, EC 1.1.1.86). Catalysed by ketol-acid reductoisomerase: ilvC.
4) (R)-2,3-Dihydroxy-3-methylbutanoate => 3-Methyl-2-oxobutanoic acid. (R)-2,3-Dihydroxy-3-methylbutanoate <=> 3-Methyl-2-oxobutanoic acid + H2O (R04441, EC 4.2.1.9). Catalysed by dihydroxy-acid dehydratase: CP982_23925.
5) 3-Methyl-2-oxobutanoic acid <=> L-Valine. L-Valine + 2-Oxoglutarate <=> 3-Methyl-2-oxobutanoic acid + L-Glutamate (R01214, EC 2.6.1.42). Catalysed by branched-chain amino acid aminotransferase: CP982_09035, CP982_29500, CP982_34805.
6) New starting compound: 2-Oxobutanoate => (S)-2-Aceto-2-hydroxybutanoate. Pyruvate + 2-Oxobutanoate <=> (S)-2-Aceto-2-hydroxybutanoate + CO2 (R08648, EC 2.2.1.6). Catalysed by acetolactate synthase I/II/III large subunit: CP982_09840, CP982_16465, CP982_29390; acetolactate synthase I/III small subunit: ilvN.
7) (S)-2-Aceto-2-hydroxybutanoate <=> (R)-3-Hydroxy-3-methyl-2-oxopentanoate (R05069, EC 1.1.1.86). Catalysed by ketol-acid reductoisomerase: ilvC.
8) (R)-3-Hydroxy-3-methyl-2-oxopentanoate => (R)-2,3-Dihydroxy-3-methylpentanoate. (R)-2,3-Dihydroxy-3-methylpentanoate + NADP+ <=> (R)-3-Hydroxy-3-methyl-2-oxopentanoate + NADPH + H+ (R05068, EC 1.1.1.86). Catalysed by ketol-acid reductoisomerase: ilvC.
9) (R)-2,3-Dihydroxy-3-methylpentanoate => (S)-3-Methyl-2-oxopentanoic acid. (R)-2,3-Dihydroxy-3-methylpentanoate <=> (S)-3-Methyl-2-oxopentanoic acid + H2O (R05070, EC 4.2.1.9). Catalysed by dihydroxy-acid dehydratase: CP982_23925.
10) (S)-3-Methyl-2-oxopentanoic acid <=> L-Isoleucine. L-Isoleucine + 2-Oxoglutarate <=> (S)-3-Methyl-2-oxopentanoic acid + L-Glutamate (R02199, EC 2.6.1.42). Catalysed by branched-chain amino acid aminotransferase: CP982_09035, CP982_29500, CP982_34805.

Reaction sequence 2:
1) Oxaloacetate + Acetyl-CoA => Citrate. Citrate + CoA <=> Acetyl-CoA + H2O + Oxaloacetate (R00351, EC 2.3.3.1). Catalysed by citrate synthase: CP982_16335, CP982_19510, CP982_30875, CP982_30880.
2) Citrate => Isocitrate. Citrate <=> cis-Aconitate + H2O (R01325, EC 4.2.1.3). Catalysed by aconitate hydratase A / 2-methylisocitrate dehydratase: acnA (CP982_31495). Then: Isocitrate <=> cis-Aconitate + H2O (R01900, EC 4.2.1.3). Catalysed by aconitate hydratase A / 2-methylisocitrate dehydratase: acnA. Alternatively: Citrate <=> Isocitrate (R01324, EC 4.2.1.3). Catalysed by aconitate hydratase A / 2-methylisocitrate dehydratase: acnA.
3) Isocitrate => 2-Oxoglutarate. Isocitrate + NADP+ <=> Oxalosuccinate + NADPH + H+ (R01899, EC 1.1.1.42). Catalysed by isocitrate dehydrogenase: CP982_09230. Then: Oxalosuccinate <=> 2-Oxoglutarate + CO2 (R00268, EC 1.1.1.42). Catalysed by isocitrate dehydrogenase: CP982_09230. Alternatively: Isocitrate + NADP+ <=> 2-Oxoglutarate + CO2 + NADPH + H+ (R00267, EC 1.1.1.42). Catalysed by isocitrate dehydrogenase: CP982_09230.

Reaction sequence 3:
1) L-Glutamate => N-Acetyl-L-glutamate. Acetyl-CoA + L-Glutamate <=> CoA + N-Acetyl-L-glutamate (R00259, EC 2.3.1.1). Catalysed by amino-acid N-acetyltransferase: CP982_23780; glutamate N-acetyltransferase / amino-acid N-acetyltransferase: argJ (CP982_00530), argJ (CP982_09220), argJ (CP982_34380); N-acetylglutamate synthase: CP982_27240.
2) N-Acetyl-L-glutamate => N-Acetyl-L-glutamate 5-phosphate. ATP + N-Acetyl-L-glutamate <=> ADP + N-Acetyl-L-glutamate 5-phosphate (R02649, EC 2.7.2.8). Catalysed by acetylglutamate kinase: argB (CP982_09215), argB (CP982_34385), argB (CP982_39290).
3) N-Acetyl-L-glutamate 5-phosphate => N-Acetyl-L-glutamate 5-semialdehyde. N-Acetyl-L-glutamate 5-semialdehyde + Orthophosphate + NADP+ <=> N-Acetyl-L-glutamate 5-phosphate + NADPH + H+ (R03443, EC 1.2.1.38). Catalysed by N-acetyl-gamma-glutamyl-phosphate reductase: CP982_09225.
4) N-Acetyl-L-glutamate 5-semialdehyde => N-Acetylornithine. N-Acetylornithine + 2-Oxoglutarate <=> N-Acetyl-L-glutamate 5-semialdehyde + L-Glutamate (R02283, EC 2.6.1.11). Catalysed by acetylornithine/N-succinyldiaminopimelate aminotransferase: CP982_01645, CP982_09210, CP982_34390.
5) N-Acetylornithine => L-Ornithine. N-Acetylornithine + L-Glutamate <=> L-Ornithine + N-Acetyl-L-glutamate (R02282, EC 2.3.1.35). Catalysed by glutamate N-acetyltransferase / amino-acid N-acetyltransferase: argJ.

Reaction sequence 4:
1) 3-Methyl-2-oxobutanoic acid + Acetyl-CoA => alpha-Isopropylmalate. alpha-Isopropylmalate + CoA <=> Acetyl-CoA + 3-Methyl-2-oxobutanoic acid + H2O (R01213, EC 2.3.3.13). Catalysed by 2-isopropylmalate synthase: leuA (CP982_15305), leuA (CP982_29095), CP982_29555.
2) alpha-Isopropylmalate => (2R,3S)-3-Isopropylmalate. alpha-Isopropylmalate <=> 2-Isopropylmaleate + H2O (R03968, EC 4.2.1.33). Catalysed by 3-isopropylmalate/(R)-2-methylmalate dehydratase large subunit: leuC (CP982_29685); 3-isopropylmalate/(R)-2-methylmalate dehydratase small subunit: leuD (CP982_29690). Then: (2R,3S)-3-Isopropylmalate <=> 2-Isopropylmaleate + H2O (R04001, EC 4.2.1.33). Catalysed by 3-isopropylmalate/(R)-2-methylmalate dehydratase large subunit: leuC; 3-isopropylmalate/(R)-2-methylmalate dehydratase small subunit: leuD.
3) (2R,3S)-3-Isopropylmalate => 4-Methyl-2-oxopentanoate. (2R,3S)-3-Isopropylmalate + NAD+ <=> (2S)-2-Isopropyl-3-oxosuccinate + NADH + H+ (R04426, EC 1.1.1.85). Catalysed by 3-isopropylmalate dehydrogenase: CP982_29495. Then: 4-Methyl-2-oxopentanoate + CO2 <=> (2S)-2-Isopropyl-3-oxosuccinate (R01652). Non-enzymatic.

Reaction sequence 5:
1) L-Aspartate => 4-Phospho-L-aspartate. ATP + L-Aspartate <=> ADP + 4-Phospho-L-aspartate (R00480, EC 2.7.2.4). Catalysed by aspartate kinase: CP982_23000.
2) 4-Phospho-L-aspartate => L-Aspartate 4-semialdehyde. L-Aspartate 4-semialdehyde + Orthophosphate + NADP+ <=> 4-Phospho-L-aspartate + NADPH + H+ (R02291, EC 1.2.1.11). Catalysed by aspartate-semialdehyde dehydrogenase: CP982_16005, CP982_23005.
3) L-Aspartate 4-semialdehyde => L-2,4-Diaminobutanoate. L-Glutamate + L-Aspartate 4-semialdehyde <=> 2-Oxoglutarate + L-2,4-Diaminobutanoate (R06977, EC 2.6.1.76). Catalysed by diaminobutyrate-2-oxoglutarate transaminase: ectB (CP982_11000).
4) L-2,4-Diaminobutanoate => N(gamma)-Acetyldiaminobutyrate. L-2,4-Diaminobutanoate + Acetyl-CoA <=> N(gamma)-Acetyldiaminobutyrate + CoA (R06978, EC 2.3.1.178). Catalysed by L-2,4-diaminobutyric acid acetyltransferase: ectA (CP982_10995).
5) N(gamma)-Acetyldiaminobutyrate => Ectoine. N(gamma)-Acetyldiaminobutyrate <=> H2O + Ectoine (R06979, EC 4.2.1.108). Catalysed by L-ectoine synthase: CP982_11005.

Reaction sequence 6 (genes listed for only part of it):
1) Pyruvate => (R)-2-Methylmalate. Reaction R07399. No gene is listed for this step.
2) (R)-2-Methylmalate => 2-Methylmaleate. (R)-2-Methylmalate <=> 2-Methylmaleate + H2O (R03896, EC 4.2.1.35). Catalysed by 3-isopropylmalate/(R)-2-methylmalate dehydratase large subunit: leuC; 3-isopropylmalate/(R)-2-methylmalate dehydratase small subunit: leuD.
3) 2-Methylmaleate => D-erythro-3-Methylmalate. 2-Methylmaleate + H2O <=> D-erythro-3-Methylmalate (R03898, EC 4.2.1.35). Catalysed by 3-isopropylmalate/(R)-2-methylmalate dehydratase large subunit: leuC; 3-isopropylmalate/(R)-2-methylmalate dehydratase small subunit: leuD.
4) D-erythro-3-Methylmalate => 2-Oxobutanoate. 2-Oxobutanoate + CO2 + NADH + H+ <=> D-erythro-3-Methylmalate + NAD+ (R00994, EC 1.1.1.85). Catalysed by 3-isopropylmalate dehydrogenase: CP982_29495.

Further reactions:
  2-Oxoglutarate <=> L-Glutamate. L-Alanine + 2-Oxoglutarate <=> Pyruvate + L-Glutamate (R00258, EC 2.6.1.2). Catalysed by alanine-synthesizing transaminase: CP982_26670, CP982_32640.
  Links 2-Oxoglutarate + L-Phenylalanine and L-Glutamate + Phenylpyruvate. L-Phenylalanine + 2-Oxoglutarate <=> Phenylpyruvate + L-Glutamate (R00694, EC 2.6.1.1). Catalysed by aspartate aminotransferase: CP982_25115.
  Links 2-Oxoglutarate + L-Tyrosine and L-Glutamate + 3-(4-Hydroxyphenyl)pyruvate. L-Tyrosine + 2-Oxoglutarate <=> 3-(4-Hydroxyphenyl)pyruvate + L-Glutamate (R00734, EC 2.6.1.1). Catalysed by aspartate aminotransferase: CP982_25115.
  2-Oxoglutarate => Succinyl-CoA. 2 Reduced ferredoxin + Succinyl-CoA + CO2 + 2 H+ <=> 2 Oxidized ferredoxin + 2-Oxoglutarate + CoA (R01197, EC 1.2.7.11, 1.2.7.3). Catalysed by 2-oxoglutarate/2-oxoacid ferredoxin oxidoreductase subunit alpha: CP982_24940; 2-oxoglutarate/2-oxoacid ferredoxin oxidoreductase subunit beta: CP982_24935.
  2-Oxoglutarate => Succinyl-CoA. 2-Oxoglutarate + CoA + NAD+ <=> Succinyl-CoA + CO2 + NADH + H+ (R08549, EC 1.2.1.105). Catalysed by dihydrolipoyl dehydrogenase: lpdA (CP982_06360), lpdA (CP982_12730); multifunctional 2-oxoglutarate metabolism enzyme: CP982_28025.
  2-Oxoadipate => Glutaryl-CoA. 2-Oxoadipate + CoA + NAD+ <=> Glutaryl-CoA + CO2 + NADH + H+ (R01933, EC 1.2.1.-). Catalysed by dihydrolipoyl dehydrogenase: lpdA.
  2-Oxoadipate <=> L-2-Aminoadipate. L-2-Aminoadipate + 2-Oxoglutarate <=> 2-Oxoadipate + L-Glutamate (R01939, EC 2.6.1.39). Catalysed by 2-aminoadipate transaminase: CP982_24110.
  Pyruvate => Acetyl-CoA. Pyruvate + CoA + NAD+ <=> Acetyl-CoA + CO2 + NADH + H+ (R00209, EC 1.2.1.104). Catalysed by pyruvate dehydrogenase E1 component: aceE (CP982_12745), aceE (CP982_13945); dihydrolipoyl dehydrogenase: lpdA; pyruvate dehydrogenase E2 component (dihydrolipoyllysine-residue acetyltransferase): sucB (CP982_12735).
  Pyruvate => Acetyl-CoA. 2 Reduced ferredoxin + Acetyl-CoA + CO2 + 2 H+ <=> 2 Oxidized ferredoxin + Pyruvate + CoA (R01196, EC 1.2.7.11). Catalysed by 2-oxoglutarate/2-oxoacid ferredoxin oxidoreductase subunit alpha: CP982_24940; 2-oxoglutarate/2-oxoacid ferredoxin oxidoreductase subunit beta: CP982_24935.
  3-Methyl-2-oxobutanoic acid => 2-Methylpropanoyl-CoA. 3-Methyl-2-oxobutanoic acid + CoA + NAD+ <=> 2-Methylpropanoyl-CoA + CO2 + NADH + H+ (R01210, EC 1.2.1.25). Catalysed by 2-oxoisovalerate dehydrogenase E1 component subunit alpha: pdhA (CP982_22055), pdhA (CP982_22130); 2-oxoisovalerate dehydrogenase E1 component subunit beta: CP982_22060, CP982_22135; dihydrolipoyl dehydrogenase: lpdA; 2-oxoisovalerate dehydrogenase E2 component (dihydrolipoyl transacylase): CP982_22065, CP982_22140.
  2-Oxobutanoate <=> (S)-2-Aminobutanoate. (S)-2-Aminobutanoate + 2-Oxoglutarate <=> 2-Oxobutanoate + L-Glutamate (R10991, EC 2.6.1.42). Catalysed by branched-chain amino acid aminotransferase: CP982_09035, CP982_29500, CP982_34805.
  (S)-3-Methyl-2-oxopentanoic acid => (S)-2-Methylbutanoyl-CoA. (S)-3-Methyl-2-oxopentanoic acid + CoA + NAD+ <=> (S)-2-Methylbutanoyl-CoA + CO2 + NADH + H+ (R03171, EC 1.2.1.25). Catalysed by 2-oxoisovalerate dehydrogenase E1 component subunit alpha: pdhA; 2-oxoisovalerate dehydrogenase E1 component subunit beta: CP982_22060, CP982_22135; dihydrolipoyl dehydrogenase: lpdA; 2-oxoisovalerate dehydrogenase E2 component (dihydrolipoyl transacylase): CP982_22065, CP982_22140.
  Oxaloacetate <=> L-Aspartate. L-Aspartate + 2-Oxoglutarate <=> Oxaloacetate + L-Glutamate (R00355, EC 2.6.1.1). Catalysed by aspartate aminotransferase: CP982_25115.
  alpha-Isopropylmalate => (2R,3S)-3-Isopropylmalate. (2R,3S)-3-Isopropylmalate <=> alpha-Isopropylmalate (R10170, EC 4.2.1.33). Catalysed by 3-isopropylmalate/(R)-2-methylmalate dehydratase large subunit: leuC; 3-isopropylmalate/(R)-2-methylmalate dehydratase small subunit: leuD.
  (2R,3S)-3-Isopropylmalate => 4-Methyl-2-oxopentanoate. (2R,3S)-3-Isopropylmalate + NAD+ <=> 4-Methyl-2-oxopentanoate + CO2 + NADH + H+ (R10052, EC 1.1.1.85). Catalysed by 3-isopropylmalate dehydrogenase: CP982_29495.
  4-Methyl-2-oxopentanoate <=> L-Leucine. L-Leucine + 2-Oxoglutarate <=> 4-Methyl-2-oxopentanoate + L-Glutamate (R01090, EC 2.6.1.42). Catalysed by branched-chain amino acid aminotransferase: CP982_09035, CP982_29500, CP982_34805.
  4-Methyl-2-oxopentanoate => 3-Methylbutanoyl-CoA. 4-Methyl-2-oxopentanoate + CoA + NAD+ <=> 3-Methylbutanoyl-CoA + CO2 + NADH + H+ (R01651, EC 1.2.1.25). Catalysed by 2-oxoisovalerate dehydrogenase E1 component subunit alpha: pdhA; 2-oxoisovalerate dehydrogenase E1 component subunit beta: CP982_22060, CP982_22135; dihydrolipoyl dehydrogenase: lpdA; 2-oxoisovalerate dehydrogenase E2 component (dihydrolipoyl transacylase): CP982_22065, CP982_22140.
  L-Alanine <=> Pyruvate. L-Alanine + Glyoxylate <=> Pyruvate + Glycine (R00369, EC 2.6.1.44, 2.6.1.-). Catalysed by alanine-glyoxylate transaminase / serine-glyoxylate transaminase / serine-pyruvate transaminase: CP982_05825; 2-aminoadipate transaminase: CP982_24110.
  2-(2'-Methylthio)ethylmalic acid <=> 3-(2'-Methylthio)ethylmalic acid (R08620, EC 4.2.1.170). Catalysed by 3-isopropylmalate/(R)-2-methylmalate dehydratase large subunit: leuC.
  Links 2-Oxo-5-methylthiopentanoic acid and Homomethionine. 2-Oxo-5-methylthiopentanoic acid + L-Amino acid <=> Homomethionine + 2-Oxo acid (R08622, EC 2.6.1.-). Catalysed by branched-chain amino acid aminotransferase: CP982_09035, CP982_29500, CP982_34805.
  2-(3'-Methylthio)propylmalic acid <=> 3-(3'-Methylthio)propylmalic acid (R08624, EC 4.2.1.170). Catalysed by 3-isopropylmalate/(R)-2-methylmalate dehydratase large subunit: leuC.
  Links 2-Oxo-6-methylthiohexanoic acid and Dihomomethionine. 2-Oxo-6-methylthiohexanoic acid + L-Amino acid <=> Dihomomethionine + 2-Oxo acid (R08626, EC 2.6.1.-). Catalysed by branched-chain amino acid aminotransferase: CP982_09035, CP982_29500, CP982_34805.
  2-(4'-Methylthio)butylmalic acid <=> 3-(4'-Methylthio)butylmalic acid (R08628, EC 4.2.1.170). Catalysed by 3-isopropylmalate/(R)-2-methylmalate dehydratase large subunit: leuC.
  2-(5'-Methylthio)pentylmalic acid <=> 3-(5'-Methylthio)pentylmalic acid (R08634, EC 4.2.1.170). Catalysed by 3-isopropylmalate/(R)-2-methylmalate dehydratase large subunit: leuC.
  2-(6'-Methylthio)hexylmalic acid <=> 3-(6'-Methylthio)hexylmalic acid (R08641, EC 4.2.1.170). Catalysed by 3-isopropylmalate/(R)-2-methylmalate dehydratase large subunit: leuC.
  2-(7'-Methylthio)heptylmalic acid <=> 3-(7'-Methylthio)heptylmalic acid (R08645, EC 4.2.1.170). Catalysed by 3-isopropylmalate/(R)-2-methylmalate dehydratase large subunit: leuC.

The pathway described above: 2-Oxocarboxylic acid metabolism - Streptomyces spectabilis
KEGG pathway sspb01210
Class: Pathway map

Modules complete in this genome:
  Valine/isoleucine biosynthesis, pyruvate => valine / 2-oxobutanoate => isoleucine (M00019)
  Ornithine biosynthesis, glutamate => ornithine (M00028)
  Ectoine biosynthesis, aspartate => ectoine (M00033)
  Citrate cycle, first carbon oxidation, oxaloacetate => 2-oxoglutarate (M00010)
  Citrate cycle, second carbon oxidation, 2-oxoglutarate => oxaloacetate (M00011)
  Leucine biosynthesis, 2-oxoisovalerate => 2-oxoisocaproate (M00432)
  Pyruvate oxidation, pyruvate => acetyl-CoA (M00307)
